filtered-Reactions.tbl (DriesClose/Validation-PaRMMoSaHN): purine deoxyribonucleosides degradation II
Organism: an organism or community that the file does not name
11 reactions and 1 gene.

1. Adenosine:phosphate alpha-D-ribosyltransferase (rxn01138_c0), EC 2.4.2.1
   Phosphate + Adenosine ⇌ Adenine + Ribose 1-phosphate  (cytosol)
   Genes: KMAKEL_05730
   KEGG R01561; MetaNetX MNXR103343

2. Deoxyadenosine:orthophosphate ribosyltransferase (rxn01859_c0), EC 2.4.2.1
   Phosphate + Deoxyadenosine ⇌ Adenine + deoxyribose-1-phosphate  (cytosol)
   Genes: KMAKEL_05730
   KEGG R02557; MetaNetX MNXR103344

3. Deoxyguanosine:orthophosphate ribosyltransferase (rxn01446_c0), EC 2.4.2.1
   Phosphate + Deoxyguanosine ⇌ Guanine + deoxyribose-1-phosphate  (cytosol)
   Genes: KMAKEL_05730
   KEGG R01969; MetaNetX MNXR103346

4. guanosine:phosphate alpha-D-ribosyltransferase (rxn01548_c0), EC 2.4.2.1
   Phosphate + Guanosine ⇌ Ribose 1-phosphate + Guanine  (cytosol)
   Genes: KMAKEL_05730
   KEGG R02147; MetaNetX MNXR103345

5. inosine:phosphate alpha-D-ribosyltransferase (rxn01358_c0), EC 2.4.2.1
   Phosphate + Inosine ⇌ Ribose 1-phosphate + HYXN  (cytosol)
   Genes: KMAKEL_05730
   KEGG R01863; MetaNetX MNXR103347

6. Deoxyinosine:orthophosphate ribosyltransferase (rxn01985_c0), EC 2.4.2.1
   Phosphate + Deoxyinosine ⇌ HYXN + deoxyribose-1-phosphate  (cytosol)
   Genes: KMAKEL_05730
   KEGG R02748; MetaNetX MNXR103348

7. deoxyuridine:orthophosphate 2-deoxy-D-ribosyltransferase (rxn01799_c0), EC 2.4.2.1
   Phosphate + Deoxyuridine ⇌ Uracil + deoxyribose-1-phosphate  (cytosol)
   Genes: KMAKEL_05730
   KEGG R02484; MetaNetX MNXR97818

8. purine-nucleoside:phosphate ribosyltransferase (rxn01684_c0), EC 2.4.2.1
   Phosphate + Nebularine ⇌ Ribose 1-phosphate + Purine  (cytosol)
   Genes: KMAKEL_05730
   KEGG R08368; MetaNetX MNXR103350

9. N-Ribosylnicotinamide:orthophosphate ribosyltransferase (rxn01646_c0), EC 2.4.2.1
   Phosphate + N-Ribosylnicotinamide → H+ + Ribose 1-phosphate + Nicotinamide  (cytosol)
   Genes: KMAKEL_05730
   KEGG R02294; MetaNetX MNXR103048

10. Nicotinate D-ribonucleoside:orthophosphate ribosyltransferase (rxn01647_c0), EC 2.4.2.1
   Phosphate + Nicotinate D-ribonucleoside → H+ + Ribose 1-phosphate + Niacin  (cytosol)
   Genes: KMAKEL_05730
   KEGG R02295; MetaNetX MNXR102011

11. Xanthosine:orthophosphate ribosyltransferase (rxn01649_c0), EC 2.4.2.1
   Phosphate + Xanthosine → Ribose 1-phosphate + XAN  (cytosol)
   Genes: KMAKEL_05730
   KEGG R02297; MetaNetX MNXR103349